Pyrimidine metabolism - Mesorhizobium sp. 131-2-1
KEGG pathway mesx00240
Organism: Mesorhizobium sp. 131-2-1
Derived from the reference map by orthology, which does not show that the pathway is active here.
Only part of this genome's gene assignments is listed here.
Class: Metabolism > Nucleotide metabolism

## Reactions
* L-Glutamine => Carbamoyl phosphate. 2 ATP + L-Glutamine + HCO3- + H2O <=> 2 ADP + Orthophosphate + L-Glutamate + Carbamoyl phosphate (R00575, EC 6.3.5.5). Catalysed by carbamoyl-phosphate synthase large subunit: carB (MesoLj131a_22750); carbamoyl-phosphate synthase small subunit: carA (MesoLj131a_22920).
* Orotate + 5-Phospho-alpha-D-ribose 1-diphosphate <=> Orotidine 5'-phosphate. Orotidine 5'-phosphate + Diphosphate <=> Orotate + 5-Phospho-alpha-D-ribose 1-diphosphate (R01870, EC 2.4.2.10). Catalysed by orotate phosphoribosyltransferase: pyrE_1 (MesoLj131a_48190), pyrE_2 (MesoLj131a_63440).
* Orotidine 5'-phosphate => UMP. Orotidine 5'-phosphate <=> UMP + CO2 (R00965, EC 4.1.1.23). Catalysed by orotidine-5'-phosphate decarboxylase: pyrF (MesoLj131a_06840).
* dUTP => dUMP. dUTP + H2O <=> dUMP + Diphosphate (R02100, EC 3.6.1.23). Catalysed by dUTP diphosphatase: dut (MesoLj131a_01630).
* dTMP => dTDP. ATP + dTMP <=> ADP + dTDP (R02094, EC 2.7.4.9). Catalysed by dTMP kinase: tmk (MesoLj131a_35650).
* UTP => CTP. ATP + UTP + Ammonia <=> ADP + Orthophosphate + CTP (R00571, EC 6.3.4.2). Catalysed by CTP synthase: pyrG (MesoLj131a_34190).
* UTP => CTP. ATP + UTP + L-Glutamine + H2O <=> ADP + Orthophosphate + CTP + L-Glutamate (R00573, EC 6.3.4.2). Catalysed by CTP synthase: pyrG.
* UMP => Uridine. UMP + H2O <=> Uridine + Orthophosphate (R00963, EC 3.1.3.5). Catalysed by 5'/3'-nucleotidase: surE (MesoLj131a_30780).
* dUMP => dUDP. ATP + dUMP <=> ADP + dUDP (R02098, EC 2.7.4.9). Catalysed by dTMP kinase: tmk.
* dUMP => Deoxyuridine. dUMP + H2O <=> Deoxyuridine + Orthophosphate (R02102, EC 3.1.3.5). Catalysed by 5'/3'-nucleotidase: surE.
* Deoxyuridine => dUMP. ATP + Deoxyuridine <=> ADP + dUMP (R02099, EC 2.7.1.21). Catalysed by thymidine kinase: tdk (MesoLj131a_21350).
* Deoxyuridine <=> Uracil. Deoxyuridine + Orthophosphate <=> Uracil + 2-Deoxy-D-ribose 1-phosphate (R02484, EC 2.4.2.4). Catalysed by thymidine phosphorylase: deoA (MesoLj131a_17950).
* dTMP => Thymidine. dTMP + H2O <=> Thymidine + Orthophosphate (R01569, EC 3.1.3.5). Catalysed by 5'/3'-nucleotidase: surE.
* Thymidine => dTMP. ATP + Thymidine <=> ADP + dTMP (R01567, EC 2.7.1.21). Catalysed by thymidine kinase: tdk.
* Thymidine <=> Thymine + 2-Deoxy-D-ribose 1-phosphate. Thymidine + Orthophosphate <=> Thymine + 2-Deoxy-D-ribose 1-phosphate (R01570, EC 2.4.2.4). Catalysed by thymidine phosphorylase: deoA.
* CMP => Cytidine. CMP + H2O <=> Cytidine + Orthophosphate (R00511, EC 3.1.3.5). Catalysed by 5'/3'-nucleotidase: surE.
* dCMP => Deoxycytidine. dCMP + H2O <=> Deoxycytidine + Orthophosphate (R01664, EC 3.1.3.5). Catalysed by 5'/3'-nucleotidase: surE.
* 3'-UMP => Uridine. 3'-UMP + H2O <=> Uridine + Orthophosphate (R01877, EC 3.1.3.6). Catalysed by 5'/3'-nucleotidase: surE.
* 3'-CMP => Cytidine. 3'-CMP + H2O <=> Cytidine + Orthophosphate (R02370, EC 3.1.3.6). Catalysed by 5'/3'-nucleotidase: surE.
